bja00052 bja00500 bja00520 in an organism or community that the file does not name
Subsystem of nodulatedPlant (diCenzo-Lab/011_2023_Soybean_FBA), a genome-scale metabolic model of an organism or community that the file does not name. It holds 3 reactions and 5 genes.
The model file names no subsystems; reactions are grouped by the subsystem or pathway that their identifiers have in BiGG, VMH, KEGG or MetaCyc, so a group may be only a fragment of its pathway.

- Bacteroid_g1p + Bacteroid_h + Bacteroid_utp <-> Bacteroid_ppi + Bacteroid_udpg in the cytosol. Bacteroid_GALU, encoded by Bacteroid_blr1499.
- Bacteroid_atp + Bacteroid_glc_A -> Bacteroid_adp + Bacteroid_g6p_A in the cytosol. Bacteroid_HEX1, encoded by Bacteroid_blr4550 or Bacteroid_blr4658.
- Bacteroid_g1p + Bacteroid_h <-> Bacteroid_g6p_A in the cytosol. Bacteroid_PGMT, encoded by Bacteroid_bll8126 or Bacteroid_blr2389.